Phenylpropanoid biosynthesis in an organism or community that the file does not name
Subsystem of 1496.5999.PATRIC.KEGGprot.bhi (csbl/cdifficile_diet_interactions), a genome-scale metabolic model of an organism or community that the file does not name. It holds 4 reactions and 4 genes.
The model file names no subsystems; reactions are grouped by the subsystem or pathway that their identifiers have in BiGG, VMH, KEGG or MetaCyc, so a group may be only a fragment of its pathway.
Gene identifiers with a prefix, such as noa:BKM31_32915, appear to be sequence matches in KEGG and can belong to other species.

1. Beta-D-Glucosyl-2-Coumarinate Glucohydrolase, EC 3.2.1.21
   beta-D-Glucosyl-2-coumarinate + H2O ⇌ 2-Coumarinate + beta-D-Glucose  (cytosol)
   Genes: noa:BKM31_32915 or now:GBF35_11770

2. S-Adenosyl-L-Methionine:Caffeoyl-Coa 3-O-Methyltransferase, EC 2.1.1.104
   5-Hydroxyferuloyl-CoA + S-Adenosyl-L-methionine ⇌ Sinapoyl-CoA + S-Adenosyl-homocysteine + H+  (cytosol)
   Genes: bce:BC4378

3. phenylacrylic acid decarboxylase, EC 4.1.1.-
   4-Coumarate + H+ → 4-Vinylphenol + CO2  (cytosol)
   Genes: din:Selin_2041

4. rxn02415, EC 4.1.1.-
   Caffeate + H+ → 3,4-Dihydroxystyrene + CO2  (cytosol)
   Genes: din:Selin_2041